Lactobacillus paracasei subsp. paracasei Lpp227 (Tjmoutinho/Lactobacillus): Ascorbate and aldarate metabolism
Organism: Lacticaseibacillus paracasei subsp. paracasei Lpp227
3 reactions and 4 genes.
The model file names no subsystems; reactions are grouped by the subsystem or pathway that their identifiers have in BiGG, VMH, KEGG or MetaCyc, so a group may be only a fragment of its pathway.

1. galactarate hydro-lyase (5-dehydro-4-deoxy-D-glucarate-forming), EC 4.2.1.42
   D-Mucic acid → H2O + 5-Dehydro-4-deoxy-D-glucarate  (cytosol)
   Genes: 1256214_._3_._peg_._375 or 1256214_._3_._peg_._78

2. L-ascorbate 6-phosphate lactonase, EC 3.1.1.-
   H2O + L-Ascorbate 6-phosphate → 3-keto-L-gulonate-6-phosphate  (cytosol)
   Genes: 1256214_._3_._peg_._718

3. rxn07493, EC 2.7.7.-, 2.7.7.69
   Phosphate + H+ + GDP-L-galactose ⇌ GDP + L-Galactose 1-phosphate  (cytosol)
   Genes: 1256214_._3_._peg_._918

Genes: 1256214_._3_._peg_._375, 1256214_._3_._peg_._78, 1256214_._3_._peg_._718, 1256214_._3_._peg_._918